Path2Models BMID000000141630: D-Glutamine and D-glutamate metabolism
Organism: Salmonella enterica subsp. enterica serovar Typhi str. P-stx-12
7 reactions and 20 genes.
The model assigns no subsystems; reactions are grouped by the KEGG pathway of their KEGG reaction, so a group may be only a fragment of its pathway. Arrows are two-way because the pipeline did not curate directions.

- H2O + L-glutamine zwitterion <-> NH4(+) + L-glutamate in the intracellular. L-Glutamine amidohydrolase (EC 1.4.1.13, 1.4.7.1, 3.5.1.2, 3.5.1.38, 4.3.3.6, 6.3.5.4, 6.3.5.5), encoded by STBHUCCB_15370 or STBHUCCB_38040 or MetaCyc_GH9O_81_MONOMER or MetaCyc_GH9O_82_MONOMER or MetaCyc_GH9O_1776_MONOMER or MetaCyc_GH9O_2859_MONOMER or MetaCyc_GH9O_4143_MONOMER or MetaCyc_GH9O_4144_MONOMER or MetaCyc_GH9O_4811_MONOMER. KEGG R00256.
- H2O + NAD(+) + L-glutamate <-> H(+) + NADH(2-) + NH4(+) + 2-oxoglutarate in the intracellular. L-glutamate:NAD+ oxidoreductase (deaminating) (EC 1.4.1.2, 1.4.1.3, 1.4.1.4), encoded by STBHUCCB_11610 or STBHUCCB_12650 or STBHUCCB_34320 or STBHUCCB_34330 or MetaCyc_GH9O_2041_MONOMER. KEGG R00243.
- H2O + NADP(+) + L-glutamate <-> H(+) + NH4(+) + 2-oxoglutarate + NADPH in the intracellular. L-Glutamate:NADP+ oxidoreductase (deaminating) (EC 1.4.1.13, 1.4.1.2, 1.4.1.3, 1.4.1.4), encoded by STBHUCCB_11610 or STBHUCCB_12650 or STBHUCCB_34320 or STBHUCCB_34330 or MetaCyc_GH9O_2041_MONOMER or MetaCyc_GH9O_4143_MONOMER or MetaCyc_GH9O_4144_MONOMER. KEGG R00248.
- NH4(+) + D-glutamate <-> D-glutamine + H2O in the intracellular. D-Glutamine amidohydrolase (EC 3.5.1.2, 3.5.1.35, 3.5.1.38), encoded by STBHUCCB_15370. KEGG R01579.
- L-glutamate <-> D-glutamate in the intracellular. glutamate racemase (EC 5.1.1.3), encoded by STBHUCCB_36710 or MetaCyc_GH9O_5106_MONOMER. KEGG R00260.
- H(+) + ADP + phosphate + UDP-N-acetylmuramoyl-L-alanyl-D-glutamate(4-) <-> UDP-N-acetylmuramoyl-L-alaninate(3-) + ATP + D-glutamate in the intracellular. UDP-N-acetylmuramoyl-L-alanine:D-glutamate ligase(ADP-forming) (EC 6.3.2.9), encoded by STBHUCCB_1460 or MetaCyc_GH9O_159_MONOMER. KEGG R02783.
- H(+) + UDP-N-acetylmuramoyl-L-alaninate(3-) + ADP + phosphate <-> ATP + L-alanine zwitterion + UDP-N-acetyl-alpha-D-muramate in the intracellular. UDP-N-acetylmuramate:L-alanine ligase (ADP-forming) (EC 6.3.2.8), encoded by STBHUCCB_1490 or MetaCyc_GH9O_162_MONOMER. KEGG R03193.